One subsystem of AGORA2 Enterococcus faecalis B2593, a genome-scale metabolic model of Enterococcus faecalis B2593, version 2.01: 109 reactions and 6 genes.

1. 2-methylpropionyl-ACPmalonyl-[acyl-carrier-protein] C-acyltransferase (decarboxylating), EC 2.3.1.41
   2-methylpropionyl-ACP,isobutyryl-ACP + H+ + Malonyl-[acyl-carrier protein] -> 4-methyl-3-oxo-pentanoyl-ACP + acyl carrier protein + CO2  (cytosol)
   Genes: (SA5_RS07335 or SA5_RS19420) and SA5_RS19445
   MetaNetX MNXR47568

2. 4-methyl-3-oxo-pentanoyl-ACPNADP+ oxidoreductase, EC 1.1.1.100
   4-methyl-3-oxo-pentanoyl-ACP + H+ + NADPH <-> 4-methyl-3-hydroxy-pentanoyl-ACP + NADP+  (cytosol)
   Genes: SA5_RS19425
   MetaNetX MNXR27684

3. 3-methylbutanoyl-ACPmalonyl-[acyl-carrier-protein] C-acyltransferase (decarboxylating), EC 2.3.1.41
   3-methylbutanoyl-ACP,isovaleryl-ACP + H+ + Malonyl-[acyl-carrier protein] -> 5-methyl-3-oxo-hexanoyl-ACP + acyl carrier protein + CO2  (cytosol)
   Genes: (SA5_RS07335 or SA5_RS19420) and SA5_RS19445
   MetaNetX MNXR47561

4. 5-methyl-3-oxo-hexanoyl-ACPNADP+ oxidoreductase, EC 1.1.1.100
   5-methyl-3-oxo-hexanoyl-ACP + H+ + NADPH <-> 5-methyl-3-hydroxy-hexanoyl-ACP + NADP+  (cytosol)
   Genes: SA5_RS19425
   MetaNetX MNXR27659

5. 5-methyl-3-hydroxy-hexanoyl-ACP hydro-lyase, EC 4.2.1.59
   5-methyl-3-hydroxy-hexanoyl-ACP -> 5-methyl-trans-hex-2-enoyl-ACP + H2O  (cytosol)
   MetaNetX MNXR27660

6. 5-methyl-trans-hex-2-enoyl-ACPNAD+ oxidoreductase (A-specific), EC 1.3.1.9
   5-methyl-trans-hex-2-enoyl-ACP + H+ + NADH -> 5-methyl-hexanoyl-ACP + NAD+  (cytosol)
   Genes: SA5_RS07330
   MetaNetX MNXR27713

7. 5-methyl-hexanoyl-ACPmalonyl-[acyl-carrier-protein] C-acyltransferase (decarboxylating), EC 2.3.1.41
   5-methyl-hexanoyl-ACP + H+ + Malonyl-[acyl-carrier protein] -> 7-methyl-3-oxo-octanoyl-ACP + acyl carrier protein + CO2  (cytosol)
   Genes: (SA5_RS19420 or SA5_RS07335) and SA5_RS19445
   MetaNetX MNXR47562

8. 7-methyl-3-oxo-octanoyl-ACPNADP+ oxidoreductase, EC 1.1.1.100
   7-methyl-3-oxo-octanoyl-ACP + H+ + NADPH <-> 7-methyl-3-hydroxy-octanoyl-ACP + NADP+  (cytosol)
   Genes: SA5_RS19425
   MetaNetX MNXR27663

9. 7-methyl-3-hydroxy-octanoyl-ACP hydro-lyase, EC 4.2.1.59
   7-methyl-3-hydroxy-octanoyl-ACP -> 7-methyl-trans-oct-2-enoyl-ACP + H2O  (cytosol)
   MetaNetX MNXR27664

10. 7-methyl-trans-oct-2-enoyl-ACPNAD+ oxidoreductase (A-specific), EC 1.3.1.9
   7-methyl-trans-oct-2-enoyl-ACP + H+ + NADH -> 7-methyl-octanoyl-ACP + NAD+  (cytosol)
   Genes: SA5_RS07330
   MetaNetX MNXR27714

11. 7-methyl-octanoyl-ACPmalonyl-[acyl-carrier-protein] C-acyltransferase (decarboxylating), EC 2.3.1.41
   7-methyl-octanoyl-ACP + H+ + Malonyl-[acyl-carrier protein] -> 9-methyl-3-oxo-decanoyl-ACP + acyl carrier protein + CO2  (cytosol)
   Genes: SA5_RS19445 and (SA5_RS07335 or SA5_RS19420)
   MetaNetX MNXR47563

12. 9-methyl-3-oxo-decanoyl-ACPNADP+ oxidoreductase, EC 1.1.1.100
   9-methyl-3-oxo-decanoyl-ACP + H+ + NADPH <-> 9-methyl-3-hydroxy-decanoyl-ACP + NADP+  (cytosol)
   Genes: SA5_RS19425
   MetaNetX MNXR27667

13. 9-methyl-3-hydroxy-decanoyl-ACP hydro-lyase, EC 4.2.1.59
   9-methyl-3-hydroxy-decanoyl-ACP -> 9-methyl-trans-dec-2-enoyl-ACP + H2O  (cytosol)
   MetaNetX MNXR27668

14. 9-methyl-trans-dec-2-enoyl-ACPNAD+ oxidoreductase (A-specific), EC 1.3.1.9
   9-methyl-trans-dec-2-enoyl-ACP + H+ + NADH -> 9-methyl-decanoyl-ACP + NAD+  (cytosol)
   Genes: SA5_RS07330
   MetaNetX MNXR27715

15. 9-methyl-decanoyl-ACPmalonyl-[acyl-carrier-protein] C-acyltransferase (decarboxylating), EC 2.3.1.41
   9-methyl-decanoyl-ACP + H+ + Malonyl-[acyl-carrier protein] -> 11-methyl-3-oxo-dodecanoyl-ACP + acyl carrier protein + CO2  (cytosol)
   Genes: SA5_RS19445 and (SA5_RS19420 or SA5_RS07335)
   MetaNetX MNXR47564

16. 11-methyl-3-oxo-dodecanoyl-ACPNADP+ oxidoreductase, EC 1.1.1.100
   11-methyl-3-oxo-dodecanoyl-ACP + H+ + NADPH <-> 11-methyl-3-hydroxy-dodecanoyl-ACP + NADP+  (cytosol)
   Genes: SA5_RS19425
   MetaNetX MNXR27671

17. 11-methyl-3-hydroxy-dodecanoyl-ACP hydro-lyase, EC 4.2.1.59
   11-methyl-3-hydroxy-dodecanoyl-ACP -> 11-methyl-trans-dodec-2-enoyl-ACP + H2O  (cytosol)
   MetaNetX MNXR27672

18. 11-methyl-trans-dodec-2-enoyl-ACPNAD+ oxidoreductase (A-specific), EC 1.3.1.9
   11-methyl-trans-dodec-2-enoyl-ACP + H+ + NADH -> 11-methyl-dodecanoyl-ACP + NAD+  (cytosol)
   Genes: SA5_RS07330
   MetaNetX MNXR27716

19. 11-methyl-dodecanoyl-ACPmalonyl-[acyl-carrier-protein] C-acyltransferase (decarboxylating), EC 2.3.1.41
   11-methyl-dodecanoyl-ACP + H+ + Malonyl-[acyl-carrier protein] -> 13-methyl-3-oxo-tetra-decanoyl-ACP + acyl carrier protein + CO2  (cytosol)
   Genes: SA5_RS19445 and (SA5_RS07335 or SA5_RS19420)
   MetaNetX MNXR47565

20. 13-methyl-3-oxo-tetra-decanoyl-ACPNADP+ oxidoreductase, EC 1.1.1.100
   13-methyl-3-oxo-tetra-decanoyl-ACP + H+ + NADPH <-> 13-methyl-3-hydroxy-tetra-decanoyl-ACP + NADP+  (cytosol)
   Genes: SA5_RS19425
   MetaNetX MNXR27675

21. 13-methyl-3-hydroxy-tetra-decanoyl-ACP hydro-lyase, EC 4.2.1.59
   13-methyl-3-hydroxy-tetra-decanoyl-ACP -> 13-methyl-trans-tetra-dec-2-enoyl-ACP + H2O  (cytosol)
   MetaNetX MNXR27676

22. 13-methyl-trans-tetra-dec-2-enoyl-ACPNAD+ oxidoreductase (A-specific), EC 1.3.1.9
   13-methyl-trans-tetra-dec-2-enoyl-ACP + H+ + NADH -> 13-methyl-tetra-decanoyl-ACP + NAD+  (cytosol)
   Genes: SA5_RS07330
   MetaNetX MNXR27717

23. 13-methyl-tetra-decanoyl-ACPmalonyl-[acyl-carrier-protein] C-acyltransferase (decarboxylating), EC 2.3.1.41
   13-methyl-tetra-decanoyl-ACP + H+ + Malonyl-[acyl-carrier protein] -> 15-methyl-3-oxo-hexa-decanoyl-ACP + acyl carrier protein + CO2  (cytosol)
   Genes: (SA5_RS07335 or SA5_RS19420) and SA5_RS19445
   MetaNetX MNXR47566

24. 15-methyl-3-oxo-hexa-decanoyl-ACPNADP+ oxidoreductase, EC 1.1.1.100
   15-methyl-3-oxo-hexa-decanoyl-ACP + H+ + NADPH <-> 15-methyl-3-hydroxy-hexa-decanoyl-ACP + NADP+  (cytosol)
   Genes: SA5_RS19425
   MetaNetX MNXR27679

25. 15-methyl-3-hydroxy-hexa-decanoyl-ACP hydro-lyase, EC 4.2.1.59
   15-methyl-3-hydroxy-hexa-decanoyl-ACP -> 15-methyl-trans-hexa-dec-2-enoyl-ACP + H2O  (cytosol)
   MetaNetX MNXR27680

26. 15-methyl-trans-hexa-dec-2-enoyl-ACPNAD+ oxidoreductase (A-specific), EC 1.3.1.9
   15-methyl-trans-hexa-dec-2-enoyl-ACP + H+ + NADH -> 15-methyl-hexa-decanoyl-ACP + NAD+  (cytosol)
   Genes: SA5_RS07330
   MetaNetX MNXR27718

27. 4-methyl-3-oxo-hexanoyl-ACPmalonyl-[acyl-carrier-protein] C-acyltransferase (decarboxylating), EC 2.3.1.41
   2-methylbutanoyl-ACP,2-methylbutyryl-ACP + H+ + Malonyl-[acyl-carrier protein] -> 4-methyl-3-oxo-hexanoyl-ACP + acyl carrier protein + CO2  (cytosol)
   Genes: SA5_RS19445 and (SA5_RS07335 or SA5_RS19420)
   MetaNetX MNXR47554

28. 4-methyl-3-oxo-hexanoyl-ACPNADP+ oxidoreductase, EC 1.1.1.100
   4-methyl-3-oxo-hexanoyl-ACP + H+ + NADPH <-> 4-methyl-3-hydroxy-hexanoyl-ACP + NADP+  (cytosol)
   Genes: SA5_RS19425
   MetaNetX MNXR27634

29. 4-methyl-3-hydroxy-hexanoyl-ACP hydro-lyase, EC 4.2.1.59
   4-methyl-3-hydroxy-hexanoyl-ACP -> 4-methyl-trans-hex-2-enoyl-ACP + H2O  (cytosol)
   MetaNetX MNXR27635

30. 4-methyl-trans-hex-2-enoyl-ACPNAD+ oxidoreductase (A-specific), EC 1.3.1.9
   4-methyl-trans-hex-2-enoyl-ACP + H+ + NADH -> 4-methyl-hexanoyl-ACP + NAD+  (cytosol)
   Genes: SA5_RS07330
   MetaNetX MNXR27707

31. 4-methyl-hexanoyl-ACPmalonyl-[acyl-carrier-protein] C-acyltransferase (decarboxylating), EC 2.3.1.41
   4-methyl-hexanoyl-ACP + H+ + Malonyl-[acyl-carrier protein] -> 6-methyl-3-oxo-octanoyl-ACP + acyl carrier protein + CO2  (cytosol)
   Genes: (SA5_RS19420 or SA5_RS07335) and SA5_RS19445
   MetaNetX MNXR47555

32. 6-methyl-3-oxo-octanoyl-ACPNADP+ oxidoreductase, EC 1.1.1.100
   6-methyl-3-oxo-octanoyl-ACP + H+ + NADPH <-> 6-methyl-3-hydroxy-octanoyl-ACP + NADP+  (cytosol)
   Genes: SA5_RS19425
   MetaNetX MNXR27638

33. 6-methyl-3-hydroxy-octanoyl-ACP hydro-lyase, EC 4.2.1.59
   6-methyl-3-hydroxy-octanoyl-ACP -> 6-methyl-trans-oct-2-enoyl-ACP + H2O  (cytosol)
   MetaNetX MNXR27639

34. 6-methyl-trans-oct-2-enoyl-ACPNAD+ oxidoreductase (A-specific), EC 1.3.1.9
   6-methyl-trans-oct-2-enoyl-ACP + H+ + NADH -> 6-methyl-octanoyl-ACP + NAD+  (cytosol)
   Genes: SA5_RS07330
   MetaNetX MNXR27708

35. 6-methyl-octanoyl-ACPmalonyl-[acyl-carrier-protein] C-acyltransferase (decarboxylating), EC 2.3.1.41
   6-methyl-octanoyl-ACP + H+ + Malonyl-[acyl-carrier protein] -> 8-methyl-3-oxo-decanoyl-ACP + acyl carrier protein + CO2  (cytosol)
   Genes: (SA5_RS19420 or SA5_RS07335) and SA5_RS19445
   MetaNetX MNXR47556

36. 8-methyl-3-oxo-decanoyl-ACPNADP+ oxidoreductase, EC 1.1.1.100
   8-methyl-3-oxo-decanoyl-ACP + H+ + NADPH <-> 8-methyl-3-hydroxy-decanoyl-ACP + NADP+  (cytosol)
   Genes: SA5_RS19425
   MetaNetX MNXR27642

37. 8-methyl-3-hydroxy-decanoyl-ACP hydro-lyase, EC 4.2.1.59
   8-methyl-3-hydroxy-decanoyl-ACP -> 8-methyl-trans-dec-2-enoyl-ACP + H2O  (cytosol)
   MetaNetX MNXR27643

38. 8-methyl-trans-dec-2-enoyl-ACPNAD+ oxidoreductase (A-specific), EC 1.3.1.9
   8-methyl-trans-dec-2-enoyl-ACP + H+ + NADH -> 8-methyl-decanoyl-ACP + NAD+  (cytosol)
   Genes: SA5_RS07330
   MetaNetX MNXR27709

39. 8-methyl-decanoyl-ACPmalonyl-[acyl-carrier-protein] C-acyltransferase (decarboxylating), EC 2.3.1.41
   8-methyl-decanoyl-ACP + H+ + Malonyl-[acyl-carrier protein] -> 10-methyl-3-oxo-dodecanoyl-ACP + acyl carrier protein + CO2  (cytosol)
   Genes: (SA5_RS07335 or SA5_RS19420) and SA5_RS19445
   MetaNetX MNXR47557

40. 10-methyl-3-oxo-dodecanoyl-ACPNADP+ oxidoreductase, EC 1.1.1.100
   10-methyl-3-oxo-dodecanoyl-ACP + H+ + NADPH <-> 10-methyl-3-hydroxy-dodecanoyl-ACP + NADP+  (cytosol)
   Genes: SA5_RS19425
   MetaNetX MNXR27646

41. 10-methyl-3-hydroxy-dodecanoyl-ACP hydro-lyase, EC 4.2.1.59
   10-methyl-3-hydroxy-dodecanoyl-ACP -> 10-methyl-trans-dodec-2-enoyl-ACP + H2O  (cytosol)
   MetaNetX MNXR27647

42. 10-methyl-trans-dodec-2-enoyl-ACPNAD+ oxidoreductase (A-specific), EC 1.3.1.9
   10-methyl-trans-dodec-2-enoyl-ACP + H+ + NADH -> 10-methyl-dodecanoyl-ACP + NAD+  (cytosol)
   Genes: SA5_RS07330
   MetaNetX MNXR27710

43. 10-methyl-dodecanoyl-ACPmalonyl-[acyl-carrier-protein] C-acyltransferase (decarboxylating), EC 2.3.1.41
   10-methyl-dodecanoyl-ACP + H+ + Malonyl-[acyl-carrier protein] -> 12-methyl-3-oxo-tetra-decanoyl-ACP + acyl carrier protein + CO2  (cytosol)
   Genes: (SA5_RS07335 or SA5_RS19420) and SA5_RS19445
   MetaNetX MNXR47558

44. 12-methyl-3-oxo-tetra-decanoyl-ACPNADP+ oxidoreductase, EC 1.1.1.100
   12-methyl-3-oxo-tetra-decanoyl-ACP + H+ + NADPH <-> 12-methyl-3-hydroxy-tetra-decanoyl-ACP + NADP+  (cytosol)
   Genes: SA5_RS19425
   MetaNetX MNXR27650

45. 12-methyl-3-hydroxy-tetra-decanoyl-ACP hydro-lyase, EC 4.2.1.59
   12-methyl-3-hydroxy-tetra-decanoyl-ACP -> 12-methyl-trans-tetra-dec-2-enoyl-ACP + H2O  (cytosol)
   MetaNetX MNXR27651

46. 12-methyl-trans-tetra-dec-2-enoyl-ACPNAD+ oxidoreductase (A-specific), EC 1.3.1.9
   12-methyl-trans-tetra-dec-2-enoyl-ACP + H+ + NADH -> 12-methyl-tetra-decanoyl-ACP + NAD+  (cytosol)
   Genes: SA5_RS07330
   MetaNetX MNXR27711

47. 12-methyl-tetra-decanoyl-ACPmalonyl-[acyl-carrier-protein] C-acyltransferase (decarboxylating), EC 2.3.1.41
   12-methyl-tetra-decanoyl-ACP + H+ + Malonyl-[acyl-carrier protein] -> 14-methyl-3-oxo-hexa-decanoyl-ACP + acyl carrier protein + CO2  (cytosol)
   Genes: SA5_RS19445 and (SA5_RS07335 or SA5_RS19420)
   MetaNetX MNXR47559

48. 14-methyl-3-oxo-hexa-decanoyl-ACPNADP+ oxidoreductase, EC 1.1.1.100
   14-methyl-3-oxo-hexa-decanoyl-ACP + H+ + NADPH <-> 14-methyl-3-hydroxy-hexa-decanoyl-ACP + NADP+  (cytosol)
   Genes: SA5_RS19425
   MetaNetX MNXR27654

49. 14-methyl-3-hydroxy-hexa-decanoyl-ACP hydro-lyase, EC 4.2.1.59
   14-methyl-3-hydroxy-hexa-decanoyl-ACP -> 14-methyl-trans-hexa-dec-2-enoyl-ACP + H2O  (cytosol)
   MetaNetX MNXR27655

50. 14-methyl-trans-hexa-dec-2-enoyl-ACPNAD+ oxidoreductase (A-specific), EC 1.3.1.9
   14-methyl-trans-hexa-dec-2-enoyl-ACP + H+ + NADH -> 14-methyl-hexa-decanoyl-ACP + NAD+  (cytosol)
   Genes: SA5_RS07330
   MetaNetX MNXR27712

51. 10-methyl-trans-undec-2-enoyl-ACPNAD+ oxidoreductase (A-specific), EC 1.3.1.9
   10-methyl-trans-undec-2-enoyl-ACP + H+ + NADH -> 10-methyl-undecanoyl-ACP + NAD+  (cytosol)
   Genes: SA5_RS07330
   MetaNetX MNXR27722

52. 10-methyl-undecanoyl-ACPmalonyl-[acyl-carrier-protein] C-acyltransferase (decarboxylating), EC 2.3.1.41
   10-methyl-undecanoyl-ACP + H+ + Malonyl-[acyl-carrier protein] -> 12-methyl-3-oxo-tridecanoyl-ACP + acyl carrier protein + CO2  (cytosol)
   Genes: (SA5_RS19420 or SA5_RS07335) and SA5_RS19445
   MetaNetX MNXR47572

53. 12-methyl-3-oxo-tridecanoyl-ACPNADP+ oxidoreductase, EC 1.1.1.100
   12-methyl-3-oxo-tridecanoyl-ACP + H+ + NADPH <-> 12-methyl-3-hydroxy-tridecanoyl-ACP + NADP+  (cytosol)
   Genes: SA5_RS19425
   MetaNetX MNXR27700

54. 12-methyl-trans-tridec-2-enoyl-ACPNAD+ oxidoreductase (A-specific), EC 1.3.1.9
   12-methyl-trans-tridec-2-enoyl-ACP + H+ + NADH -> 12-methyl-tridecanoyl-ACP + NAD+  (cytosol)
   Genes: SA5_RS07330
   MetaNetX MNXR27723

55. 12-methyl-tridecanoyl-ACPmalonyl-[acyl-carrier-protein] C-acyltransferase (decarboxylating), EC 2.3.1.41
   12-methyl-tridecanoyl-ACP + H+ + Malonyl-[acyl-carrier protein] -> 14-methyl-3-oxo-pentadecanoyl-ACP + acyl carrier protein + CO2  (cytosol)
   Genes: (SA5_RS19420 or SA5_RS07335) and SA5_RS19445
   MetaNetX MNXR47573

56. 14-methyl-3-oxo-pentadecanoyl-ACPNADP+ oxidoreductase, EC 1.1.1.100
   14-methyl-3-oxo-pentadecanoyl-ACP + H+ + NADPH <-> 14-methyl-3-hydroxy-pentadecanoyl-ACP + NADP+  (cytosol)
   Genes: SA5_RS19425
   MetaNetX MNXR27704

57. 14-methyl-trans-pentadec-2-enoyl-ACPNAD+ oxidoreductase (A-specific), EC 1.3.1.9
   14-methyl-trans-pentadec-2-enoyl-ACP + H+ + NADH -> 14-methyl-pentadecanoyl-ACP + NAD+  (cytosol)
   Genes: SA5_RS07330
   MetaNetX MNXR27724

58. 4-methyl-trans-pent-2-enoyl-ACPNAD+ oxidoreductase (A-specific), EC 1.3.1.9
   4-methyl-trans-pent-2-enoyl-ACP + H+ + NADH -> 4-methyl-pentanoyl-ACP + NAD+  (cytosol)
   Genes: SA5_RS07330
   MetaNetX MNXR27719

59. 4-methyl-pentanoyl-ACPmalonyl-[acyl-carrier-protein] C-acyltransferase (decarboxylating), EC 2.3.1.41
   4-methyl-pentanoyl-ACP + H+ + Malonyl-[acyl-carrier protein] -> 6-methyl-3-oxo-heptanoyl-ACP + acyl carrier protein + CO2  (cytosol)
   Genes: SA5_RS19445 and (SA5_RS07335 or SA5_RS19420)
   MetaNetX MNXR47569

60. 6-methyl-3-oxo-heptanoyl-ACPNADP+ oxidoreductase, EC 1.1.1.100
   6-methyl-3-oxo-heptanoyl-ACP + H+ + NADPH <-> 6-methyl-3-hydroxy-heptanoyl-ACP + NADP+  (cytosol)
   Genes: SA5_RS19425
   MetaNetX MNXR27688

61. 6-methyl-trans-hept-2-enoyl-ACPNAD+ oxidoreductase (A-specific), EC 1.3.1.9
   6-methyl-trans-hept-2-enoyl-ACP + H+ + NADH -> 6-methyl-heptanoyl-ACP + NAD+  (cytosol)
   Genes: SA5_RS07330
   MetaNetX MNXR27720

62. 6-methyl-heptanoyl-ACPmalonyl-[acyl-carrier-protein] C-acyltransferase (decarboxylating), EC 2.3.1.41
   6-methyl-heptanoyl-ACP + H+ + Malonyl-[acyl-carrier protein] -> 8-methyl-3-oxo-nonanoyl-ACP + acyl carrier protein + CO2  (cytosol)
   Genes: SA5_RS19445 and (SA5_RS07335 or SA5_RS19420)
   MetaNetX MNXR47570

63. 8-methyl-3-oxo-nonanoyl-ACPNADP+ oxidoreductase, EC 1.1.1.100
   8-methyl-3-oxo-nonanoyl-ACP + H+ + NADPH <-> 8-methyl-3-hydroxy-nonanoyl-ACP + NADP+  (cytosol)
   Genes: SA5_RS19425
   MetaNetX MNXR27692

64. 8-methyl-trans-non-2-enoyl-ACPNAD+ oxidoreductase (A-specific), EC 1.3.1.9
   8-methyl-trans-non-2-enoyl-ACP + H+ + NADH -> 8-methyl-nonanoyl-ACP + NAD+  (cytosol)
   Genes: SA5_RS07330
   MetaNetX MNXR27721

65. 8-methyl-nonanoyl-ACPmalonyl-[acyl-carrier-protein] C-acyltransferase (decarboxylating), EC 2.3.1.41
   8-methyl-nonanoyl-ACP + H+ + Malonyl-[acyl-carrier protein] -> 10-methyl-3-oxo-undecanoyl-ACP + acyl carrier protein + CO2  (cytosol)
   Genes: (SA5_RS19420 or SA5_RS07335) and SA5_RS19445
   MetaNetX MNXR47571

66. 10-methyl-3-oxo-undecanoyl-ACPNADP+ oxidoreductase, EC 1.1.1.100
   10-methyl-3-oxo-undecanoyl-ACP + H+ + NADPH <-> 10-methyl-3-hydroxy-undecanoyl-ACP + NADP+  (cytosol)
   Genes: SA5_RS19425
   MetaNetX MNXR27696

67. Fatty-Acid- Coenzyme A Ligase (Tetradecanoate), EC 6.2.1.3
   ATP + CoA + tetradecanoate (n-C14:0) -> AMP + Diphosphate + Tetradecanoyl-CoA (n-C14:0CoA)  (cytosol)
   Genes: SA5_RS08145

68. C160 Fatty Acid Activation, EC 6.2.1.3
   ATP + CoA + Hexadecanoate (n-C16:0) -> AMP + Palmitoyl-CoA (n-C16:0CoA) + Diphosphate  (cytosol)
   Genes: SA5_RS08145

69. Fatty-Acid- Coenzyme A Ligase (Hexadecenoate)
   ATP + CoA + Hexadecenoate (n-C16:1) <-> AMP + Hexadecenoyl-CoA (n-C16:1CoA) + Diphosphate  (cytosol)
   Genes: SA5_RS08145
   MetaNetX MNXR99156

70. C180 Fatty Acid Activation, EC 6.2.1.3
   ATP + CoA + octadecanoate (n-C18:0) -> AMP + Diphosphate + Stearoyl-CoA (n-C18:0CoA)  (cytosol)
   Genes: SA5_RS08145

71. C181 Fatty Acid Activation, EC 6.2.1.3
   ATP + CoA + octadecenoate (n-C18:1) -> AMP + Octadecenoyl-CoA (n-C18:1CoA) + Diphosphate  (cytosol)
   Genes: SA5_RS08145

72. fatty-acid--CoA ligase (ANTEISO15), EC 6.2.1.3
   ATP + CoA + Fatty acid (Anteiso-C15:0) <-> fa4coa,Anteiso-C15:0 CoA Anteisopentadecanoyl-CoA + AMP + Diphosphate  (cytosol)
   Genes: SA5_RS08145
   MetaNetX MNXR27602

73. fatty-acid--CoA ligase (ANTEISO17), EC 6.2.1.3
   ATP + CoA + Fatty acid (Anteiso-C17:0) <-> fa12coa,Anteiso-C17:0 CoA Anteisoheptadecanoyl-CoA + AMP + Diphosphate  (cytosol)
   Genes: SA5_RS08145
   MetaNetX MNXR27605

74. fatty-acid--CoA ligase (ISO14), EC 6.2.1.3
   ATP + CoA + Fatty acid (Iso-C14:0) <-> AMP + fa1coa,Iso-C14:0 CoA Isotetradecanoyl-CoA + Diphosphate  (cytosol)
   Genes: SA5_RS08145
   MetaNetX MNXR27601

75. fatty-acid--CoA ligase (ISO15), EC 6.2.1.3
   ATP + CoA + Fatty acid (Iso-C15:0) <-> AMP + fa3coa,Iso-C15:0 CoA Isopentadecanoyl-CoA + Diphosphate  (cytosol)
   Genes: SA5_RS08145
   MetaNetX MNXR27603

76. fatty-acid--CoA ligase (ISO16), EC 6.2.1.3
   ATP + CoA + Fatty acid (iso-C16:0) <-> AMP + fa6coa,Iso-C16:0 CoA Isohexadecanoyl-CoA + Diphosphate  (cytosol)
   Genes: SA5_RS08145
   MetaNetX MNXR27604

77. fatty-acid--CoA ligase (ISO17), EC 6.2.1.3
   ATP + CoA + Fatty acid (Iso-C17:0) <-> AMP + fa11coa, Iso-C17:0 CoA Isoheptadecanoyl-CoA + Diphosphate  (cytosol)
   Genes: SA5_RS08145
   MetaNetX MNXR27606

78. beta-ketoacyl-ACP synthase, EC 2.3.1.41
   Acetyl-ACP + H+ + Malonyl-[acyl-carrier protein] -> acyl carrier protein + Acetoacetyl-ACP + CO2  (cytosol)
   Genes: (SA5_RS19420 or SA5_RS07335) and SA5_RS19445
   MetaNetX MNXR83172

79. 3-oxoacyl-[acyl-carrier-protein] reductase (n-C4:0), EC 1.1.1.100
   Acetoacetyl-ACP + H+ + NADPH <-> (3R)-3-Hydroxyacyl-[acyl-carrier protein] + NADP+  (cytosol)
   Genes: SA5_RS19425
   MetaNetX MNXR74285

80. 3-hydroxyacyl-[acyl-carrier-protein] dehydratase (n-C4:0), EC 4.2.1.59
   (3R)-3-Hydroxyacyl-[acyl-carrier protein] -> But-2-enoyl-[acyl-carrier protein] + H2O  (cytosol)
   MetaNetX MNXR71008

81. enoyl-[acyl-carrier-protein] reductase (NADH) (n-C4:0), EC 1.3.1.9
   But-2-enoyl-[acyl-carrier protein] + H+ + NADH -> Butyryl-ACP (n-C4:0ACP) + NAD+  (cytosol)
   Genes: SA5_RS07330

82. 3-oxoacyl-[acyl-carrier-protein] synthase (n-C6:0), EC 2.3.1.41
   Butyryl-ACP (n-C4:0ACP) + H+ + Malonyl-[acyl-carrier protein] -> 3-Oxohexanoyl-[acyl-carrier protein] + acyl carrier protein + CO2  (cytosol)
   Genes: (SA5_RS19420 or SA5_RS07335) and SA5_RS19445
   MetaNetX MNXR81385

83. 3-oxoacyl-[acyl-carrier-protein] reductase (n-C6:0), EC 1.1.1.100
   3-Oxohexanoyl-[acyl-carrier protein] + H+ + NADPH <-> (R)-3-Hydroxyhexanoyl-[acyl-carrier protein] + NADP+  (cytosol)
   Genes: SA5_RS19425
   MetaNetX MNXR68190

84. 3-hydroxyacyl-[acyl-carrier-protein] dehydratase (n-C6:0), EC 4.2.1.59
   (R)-3-Hydroxyhexanoyl-[acyl-carrier protein] -> H2O + trans-Hex-2-enoyl-[acyl-carrier protein]  (cytosol)
   MetaNetX MNXR68177

85. enoyl-[acyl-carrier-protein] reductase (NADH) (n-C6:0), EC 1.3.1.9
   H+ + NADH + trans-Hex-2-enoyl-[acyl-carrier protein] -> Hexanoyl-ACP (n-C6:0ACP) + NAD+  (cytosol)
   Genes: SA5_RS07330
   MetaNetX MNXR68780

86. 3-oxoacyl-[acyl-carrier-protein] synthase (n-C8:0), EC 2.3.1.41
   H+ + Hexanoyl-ACP (n-C6:0ACP) + Malonyl-[acyl-carrier protein] -> 3-Oxooctanoyl-[acyl-carrier protein] + acyl carrier protein + CO2  (cytosol)
   Genes: SA5_RS19445 and (SA5_RS19420 or SA5_RS07335)
   MetaNetX MNXR81386

87. 3-oxoacyl-[acyl-carrier-protein] reductase (n-C8:0), EC 1.1.1.100
   3-Oxooctanoyl-[acyl-carrier protein] + H+ + NADPH <-> (R)-3-Hydroxyoctanoyl-[acyl-carrier protein] + NADP+  (cytosol)
   Genes: SA5_RS19425
   MetaNetX MNXR68191

88. 3-hydroxyacyl-[acyl-carrier-protein] dehydratase (n-C8:0), EC 4.2.1.59
   (R)-3-Hydroxyoctanoyl-[acyl-carrier protein] -> H2O + trans-Oct-2-enoyl-[acyl-carrier protein]  (cytosol)
   MetaNetX MNXR68178

89. enoyl-[acyl-carrier-protein] reductase (NADH) (n-C8:0), EC 1.3.1.9
   H+ + NADH + trans-Oct-2-enoyl-[acyl-carrier protein] -> NAD+ + Octanoyl-ACP (n-C8:0ACP)  (cytosol)
   Genes: SA5_RS07330
   MetaNetX MNXR68782

90. 3-oxoacyl-[acyl-carrier-protein] synthase (n-C10:0), EC 2.3.1.41
   H+ + Malonyl-[acyl-carrier protein] + Octanoyl-ACP (n-C8:0ACP) -> 3-Oxodecanoyl-[acyl-carrier protein] + acyl carrier protein + CO2  (cytosol)
   Genes: (SA5_RS07335 or SA5_RS19420) and SA5_RS19445
   MetaNetX MNXR81380

91. 3-oxoacyl-[acyl-carrier-protein] reductase (n-C10:0), EC 1.1.1.100
   3-Oxodecanoyl-[acyl-carrier protein] + H+ + NADPH <-> (R)-3-Hydroxydecanoyl-[acyl-carrier protein] + NADP+  (cytosol)
   Genes: SA5_RS19425
   MetaNetX MNXR68183

92. 3-hydroxyacyl-[acyl-carrier-protein] dehydratase (n-C10:0), EC 4.2.1.59
   (R)-3-Hydroxydecanoyl-[acyl-carrier protein] -> H2O + trans-Dec-2-enoyl-[acyl-carrier protein]  (cytosol)
   MetaNetX MNXR68167

93. enoyl-[acyl-carrier-protein] reductase (NADH) (n-C10:0), EC 1.3.1.9
   H+ + NADH + trans-Dec-2-enoyl-[acyl-carrier protein] -> Decanoyl-ACP (n-C10:0ACP) + NAD+  (cytosol)
   Genes: SA5_RS07330
   MetaNetX MNXR68768

94. 3-oxoacyl-[acyl-carrier-protein] synthase (n-C12:0), EC 2.3.1.41
   Decanoyl-ACP (n-C10:0ACP) + H+ + Malonyl-[acyl-carrier protein] -> 3-Oxododecanoyl-[acyl-carrier protein] + acyl carrier protein + CO2  (cytosol)
   Genes: SA5_RS19445 and (SA5_RS07335 or SA5_RS19420)
   MetaNetX MNXR81381

95. 3-oxoacyl-[acyl-carrier-protein] reductase (n-C12:0), EC 1.1.1.100
   3-Oxododecanoyl-[acyl-carrier protein] + H+ + NADPH <-> (R)-3-Hydroxydodecanoyl-[acyl-carrier protein] + NADP+  (cytosol)
   Genes: SA5_RS19425
   MetaNetX MNXR68184

96. 3-hydroxyacyl-[acyl-carrier-protein] dehydratase (n-C12:0), EC 4.2.1.59
   (R)-3-Hydroxydodecanoyl-[acyl-carrier protein] -> H2O + trans-Dodec-2-enoyl-[acyl-carrier protein]  (cytosol)
   MetaNetX MNXR68168

97. enoyl-[acyl-carrier-protein] reductase (NADH) (n-C12:0), EC 1.3.1.9
   H+ + NADH + trans-Dodec-2-enoyl-[acyl-carrier protein] -> Dodecanoyl-ACP (n-C12:0ACP) + NAD+  (cytosol)
   Genes: SA5_RS07330
   MetaNetX MNXR68770

98. 3-oxoacyl-[acyl-carrier-protein] synthase (n-C14:0), EC 2.3.1.41
   Dodecanoyl-ACP (n-C12:0ACP) + H+ + Malonyl-[acyl-carrier protein] -> 3-Oxotetradecanoyl-[acyl-carrier protein] + acyl carrier protein + CO2  (cytosol)
   Genes: (SA5_RS19420 or SA5_RS07335) and SA5_RS19445
   MetaNetX MNXR81382

99. 3-oxoacyl-[acyl-carrier-protein] reductase (n-C14:0), EC 1.1.1.100
   3-Oxotetradecanoyl-[acyl-carrier protein] + H+ + NADPH <-> (R)-3-Hydroxytetradecanoyl-[acyl-carrier protein] + NADP+  (cytosol)
   Genes: SA5_RS19425
   MetaNetX MNXR68185

100. 3-hydroxyacyl-[acyl-carrier-protein] dehydratase (n-C14:0), EC 4.2.1.59
   (R)-3-Hydroxytetradecanoyl-[acyl-carrier protein] -> H2O + trans-Tetradec-2-enoyl-[acyl-carrier protein]  (cytosol)
   MetaNetX MNXR68170

101. enoyl-[acyl-carrier-protein] reductase (NADH) (n-C14:0), EC 1.3.1.9
   H+ + NADH + trans-Tetradec-2-enoyl-[acyl-carrier protein] -> Myristoyl-ACP (n-C14:0ACP) + NAD+  (cytosol)
   Genes: SA5_RS07330
   MetaNetX MNXR68773

102. 3-oxoacyl-[acyl-carrier-protein] synthase (n-C16:0), EC 2.3.1.41
   H+ + Malonyl-[acyl-carrier protein] + Myristoyl-ACP (n-C14:0ACP) -> 3-Oxohexadecanoyl-[acyl-carrier protein] + acyl carrier protein + CO2  (cytosol)
   Genes: (SA5_RS07335 or SA5_RS19420) and SA5_RS19445
   MetaNetX MNXR81383

103. 3-oxoacyl-[acyl-carrier-protein] reductase (n-C16:0), EC 1.1.1.100
   3-Oxohexadecanoyl-[acyl-carrier protein] + H+ + NADPH <-> R-3-hydroxypalmitoyl-[acyl-carrier protein] + NADP+  (cytosol)
   Genes: SA5_RS19425
   MetaNetX MNXR68186

104. 3-hydroxyacyl-[acyl-carrier-protein] dehydratase (n-C16:0), EC 4.2.1.59
   R-3-hydroxypalmitoyl-[acyl-carrier protein] -> H2O + trans-Hexadec-2-enoyl-[acyl-carrier protein]  (cytosol)
   MetaNetX MNXR68172

105. enoyl-[acyl-carrier-protein] reductase (NADH) (n-C16:0), EC 1.3.1.9
   H+ + NADH + trans-Hexadec-2-enoyl-[acyl-carrier protein] -> NAD+ + Palmitoyl-ACP (n-C16:0ACP)  (cytosol)
   Genes: SA5_RS07330
   MetaNetX MNXR74372

106. 3-oxoacyl-[acyl-carrier-protein] synthase (n-C18:0), EC 2.3.1.41
   H+ + Malonyl-[acyl-carrier protein] + Palmitoyl-ACP (n-C16:0ACP) -> 3-Oxooctadecanoyl-[acyl-carrier protein] + acyl carrier protein + CO2  (cytosol)
   Genes: (SA5_RS07335 or SA5_RS19420) and SA5_RS19445
   MetaNetX MNXR79893

107. 3-oxoacyl-[acyl-carrier-protein] reductase (n-C18:0), EC 1.1.1.100
   3-Oxooctadecanoyl-[acyl-carrier protein] + H+ + NADPH <-> (R)-3-Hydroxyoctadecanoyl-[acyl-carrier protein] + NADP+  (cytosol)
   Genes: SA5_RS19425
   MetaNetX MNXR27735

108. 3-hydroxyacyl-[acyl-carrier-protein] dehydratase (n-C18:0), EC 4.2.1.59
   (R)-3-Hydroxyoctadecanoyl-[acyl-carrier protein] -> H2O + trans-octadec-2-enoyl-[acyl-carrier protein]  (cytosol)
   MetaNetX MNXR27736

109. enoyl-[acyl-carrier-protein] reductase (NADH) (n-C18:0), EC 1.3.1.9
   H+ + NADH + trans-octadec-2-enoyl-[acyl-carrier protein] -> NAD+ + Octadecanoyl-ACP (n-C18:0ACP)  (cytosol)
   Genes: SA5_RS07330
   MetaNetX MNXR27738

Genes: SA5_RS19425, SA5_RS07335, SA5_RS19420, SA5_RS19445, SA5_RS07330, SA5_RS08145

Subsystem: Fatty acid synthesis